AGORA 1.03 Streptococcus pleomorphus DSM 20574: Starch and sucrose metabolism
Organism: Streptococcus pleomorphus DSM 20574
9 reactions and 6 genes.

1. Amylomaltase (maltotriose), EC 2.4.1.25
   Maltose + maltotriose -> D-glucose + Maltotetraose  (cytosol)
   Genes: g.207294.CDS.1519

2. Amylomaltase (maltotetraose), EC 2.4.1.25
   Maltose + Maltotetraose -> D-glucose + maltopentaose  (cytosol)
   Genes: g.207294.CDS.1519

3. Amylomaltase (maltopentaose), EC 2.4.1.25
   Maltose + maltopentaose -> D-glucose + Maltohexaose  (cytosol)
   Genes: g.207294.CDS.1519

4. Amylomaltase (maltohexaose), EC 2.4.1.25
   Maltose + Maltohexaose -> D-glucose + maltoheptaose  (cytosol)
   Genes: g.207294.CDS.1519

5. glycogen synthase (ADPGlc), EC 2.4.1.21
   ADP alpha-D-glucoside(2-) -> ADP + Glycogen + H+  (cytosol)
   Genes: g.207294.CDS.573

6. glycogen phosphorylase
   Glycogen + phosphate -> D-Glucose 1-phosphate  (cytosol)
   Genes: g.207294.CDS.465

7. 3 phospho D glyceroyl phosphate alpha D glucose 1 phosphate 6 phosphotransferase
   3-Phospho-D-glyceroyl phosphate + D-Glucose 1-phosphate <-> 3-Phospho-D-glycerate + Alpha-D-Glucose 1,6-bisphosphate  (cytosol)
   Genes: g.207294.CDS.972

8. Alpha-Glucosidase, EC 3.2.1.20
   H2O + Maltose -> 2 D-glucose  (cytosol)
   Genes: g.207294.CDS.182

9. maltose O-acetyltransferase, EC 2.3.1.79
   Acetyl-CoA + Maltose <-> Acetyl-maltose + CoA  (cytosol)
   Genes: g.207294.CDS.78

Genes: g.207294.CDS.1519, g.207294.CDS.972, g.207294.CDS.465, g.207294.CDS.573, g.207294.CDS.182, g.207294.CDS.78